Organism: Homo sapiens

## Pathways
Cardiolipin Biosynthesis CL(i-13:0/i-21:0/a-13:0/i-15:0) (SMP59864); Cardiolipin Biosynthesis CL(i-13:0/i-21:0/a-13:0/i-16:0) (SMP59866); Cardiolipin Biosynthesis CL(i-13:0/i-21:0/a-13:0/i-17:0) (SMP59867); Cardiolipin Biosynthesis CL(i-13:0/i-21:0/a-13:0/i-18:0) (SMP59869); Cardiolipin Biosynthesis CL(i-13:0/i-21:0/a-13:0/i-19:0) (SMP59870); Cardiolipin Biosynthesis CL(i-13:0/i-21:0/a-13:0/i-20:0) (SMP59871); Cardiolipin Biosynthesis CL(i-13:0/i-21:0/a-13:0/i-21:0) (SMP59873); Cardiolipin Biosynthesis CL(i-13:0/i-21:0/a-13:0/i-22:0) (SMP59874); Cardiolipin Biosynthesis CL(i-13:0/i-21:0/a-13:0/i-24:0) (SMP59875); Cardiolipin Biosynthesis CL(i-13:0/i-21:0/a-15:0/18:2(9Z,11Z)) (SMP59876); Cardiolipin Biosynthesis CL(i-13:0/i-21:0/a-15:0/a-13:0) (SMP59877); Cardiolipin Biosynthesis CL(i-13:0/i-21:0/a-15:0/a-15:0) (SMP59878); Cardiolipin Biosynthesis CL(i-13:0/i-21:0/a-15:0/a-17:0) (SMP59879); Cardiolipin Biosynthesis CL(i-13:0/i-21:0/a-15:0/a-21:0) (SMP59880); Cardiolipin Biosynthesis CL(i-13:0/i-21:0/a-15:0/a-25:0) (SMP59882); Cardiolipin Biosynthesis CL(i-13:0/i-21:0/a-15:0/i-12:0) (SMP59883); Cardiolipin Biosynthesis CL(i-13:0/i-21:0/a-15:0/i-13:0) (SMP59884); Cardiolipin Biosynthesis CL(i-13:0/i-21:0/a-15:0/i-14:0) (SMP59885); Cardiolipin Biosynthesis CL(i-13:0/i-21:0/a-15:0/i-15:0) (SMP59886); Cardiolipin Biosynthesis CL(i-13:0/i-21:0/a-15:0/i-16:0) (SMP59887); Cardiolipin Biosynthesis CL(i-13:0/i-21:0/a-15:0/i-17:0) (SMP59888); Cardiolipin Biosynthesis CL(i-13:0/i-21:0/a-15:0/i-18:0) (SMP59889); Cardiolipin Biosynthesis CL(i-13:0/i-21:0/a-15:0/i-19:0) (SMP59890); Cardiolipin Biosynthesis CL(i-13:0/i-21:0/a-15:0/i-20:0) (SMP59891); Cardiolipin Biosynthesis CL(i-13:0/i-21:0/a-15:0/i-21:0) (SMP59892); Cardiolipin Biosynthesis CL(i-13:0/i-21:0/a-15:0/i-22:0) (SMP59893); Cardiolipin Biosynthesis CL(i-13:0/i-21:0/a-15:0/i-24:0) (SMP59894); Cardiolipin Biosynthesis CL(i-13:0/i-21:0/a-17:0/18:2(9Z,11Z)) (SMP59895); Cardiolipin Biosynthesis CL(i-13:0/i-21:0/a-17:0/a-13:0) (SMP59896); Cardiolipin Biosynthesis CL(i-13:0/i-21:0/a-17:0/a-15:0) (SMP59898); Cardiolipin Biosynthesis CL(i-13:0/i-21:0/a-17:0/a-17:0) (SMP59899); Cardiolipin Biosynthesis CL(i-13:0/i-21:0/a-17:0/a-21:0) (SMP59900); Cardiolipin Biosynthesis CL(i-13:0/i-21:0/a-17:0/a-25:0) (SMP59901); Cardiolipin Biosynthesis CL(i-13:0/i-21:0/a-17:0/i-12:0) (SMP59902); Cardiolipin Biosynthesis CL(i-13:0/i-21:0/a-17:0/i-13:0) (SMP60151); Cardiolipin Biosynthesis CL(i-13:0/i-21:0/a-17:0/i-14:0) (SMP59903); Cardiolipin Biosynthesis CL(i-13:0/i-21:0/a-17:0/i-15:0) (SMP59904); Cardiolipin Biosynthesis CL(i-13:0/i-21:0/a-17:0/i-16:0) (SMP59905); Cardiolipin Biosynthesis CL(i-13:0/i-21:0/a-17:0/i-17:0) (SMP59906); Cardiolipin Biosynthesis CL(i-13:0/i-21:0/a-17:0/i-18:0) (SMP59907); Cardiolipin Biosynthesis CL(i-13:0/i-21:0/a-17:0/i-19:0) (SMP59908); Cardiolipin Biosynthesis CL(i-13:0/i-21:0/a-17:0/i-20:0) (SMP59909); Cardiolipin Biosynthesis CL(i-13:0/i-21:0/a-17:0/i-21:0) (SMP59910); Cardiolipin Biosynthesis CL(i-13:0/i-21:0/a-17:0/i-22:0) (SMP59911); Cardiolipin Biosynthesis CL(i-13:0/i-21:0/a-17:0/i-24:0) (SMP59912); Cardiolipin Biosynthesis CL(i-13:0/i-21:0/a-21:0/18:2(9Z,11Z)) (SMP59913); Cardiolipin Biosynthesis CL(i-13:0/i-21:0/a-21:0/a-13:0) (SMP59914); Cardiolipin Biosynthesis CL(i-13:0/i-21:0/a-21:0/a-15:0) (SMP59915); Cardiolipin Biosynthesis CL(i-13:0/i-21:0/a-21:0/a-17:0) (SMP59916); Cardiolipin Biosynthesis CL(i-13:0/i-21:0/a-21:0/a-21:0) (SMP59917); Cardiolipin Biosynthesis CL(i-13:0/i-21:0/a-21:0/a-25:0) (SMP59918); Cardiolipin Biosynthesis CL(i-13:0/i-21:0/a-21:0/i-12:0) (SMP59919); Cardiolipin Biosynthesis CL(i-13:0/i-21:0/a-21:0/i-13:0) (SMP59920); Cardiolipin Biosynthesis CL(i-13:0/i-21:0/a-21:0/i-14:0) (SMP59921); Cardiolipin Biosynthesis CL(i-13:0/i-21:0/a-21:0/i-15:0) (SMP59922); Cardiolipin Biosynthesis CL(i-13:0/i-21:0/a-21:0/i-16:0) (SMP59923); Cardiolipin Biosynthesis CL(i-13:0/i-21:0/a-21:0/i-17:0) (SMP59924); Cardiolipin Biosynthesis CL(i-13:0/i-21:0/a-21:0/i-18:0) (SMP59925); Cardiolipin Biosynthesis CL(i-13:0/i-21:0/a-21:0/i-19:0) (SMP59926); Cardiolipin Biosynthesis CL(i-13:0/i-21:0/a-21:0/i-20:0) (SMP59927); Cardiolipin Biosynthesis CL(i-13:0/i-21:0/a-21:0/i-21:0) (SMP59928); Cardiolipin Biosynthesis CL(i-13:0/i-21:0/a-21:0/i-22:0) (SMP59929); Cardiolipin Biosynthesis CL(i-13:0/i-21:0/a-21:0/i-24:0) (SMP59930); Cardiolipin Biosynthesis CL(i-13:0/i-21:0/a-25:0/18:2(9Z,11Z)) (SMP59931); Cardiolipin Biosynthesis CL(i-13:0/i-21:0/a-25:0/a-13:0) (SMP59932); Cardiolipin Biosynthesis CL(i-13:0/i-21:0/a-25:0/a-15:0) (SMP59933); Cardiolipin Biosynthesis CL(i-13:0/i-21:0/a-25:0/a-17:0) (SMP59934); Cardiolipin Biosynthesis CL(i-13:0/i-21:0/a-25:0/a-21:0) (SMP59935); Cardiolipin Biosynthesis CL(i-13:0/i-21:0/a-25:0/a-25:0) (SMP59936); Cardiolipin Biosynthesis CL(i-13:0/i-21:0/a-25:0/i-12:0) (SMP59937); Cardiolipin Biosynthesis CL(i-13:0/i-21:0/a-25:0/i-13:0) (SMP59938); Cardiolipin Biosynthesis CL(i-13:0/i-21:0/a-25:0/i-14:0) (SMP59939); Cardiolipin Biosynthesis CL(i-13:0/i-21:0/a-25:0/i-15:0) (SMP59940); Cardiolipin Biosynthesis CL(i-13:0/i-21:0/a-25:0/i-16:0) (SMP59941); Cardiolipin Biosynthesis CL(i-13:0/i-21:0/a-25:0/i-17:0) (SMP59942); Cardiolipin Biosynthesis CL(i-13:0/i-21:0/a-25:0/i-18:0) (SMP59943); Cardiolipin Biosynthesis CL(i-13:0/i-21:0/a-25:0/i-19:0) (SMP59944); Cardiolipin Biosynthesis CL(i-13:0/i-21:0/a-25:0/i-20:0) (SMP59945); Cardiolipin Biosynthesis CL(i-13:0/i-21:0/a-25:0/i-21:0) (SMP59946); Cardiolipin Biosynthesis CL(i-13:0/i-21:0/a-25:0/i-22:0) (SMP59947); Cardiolipin Biosynthesis CL(i-13:0/i-21:0/a-25:0/i-24:0) (SMP59948); Cardiolipin Biosynthesis CL(i-13:0/i-21:0/i-12:0/18:2(9Z,11Z)) (SMP59949); Cardiolipin Biosynthesis CL(i-13:0/i-21:0/i-12:0/a-13:0) (SMP59950); Cardiolipin Biosynthesis CL(i-13:0/i-21:0/i-12:0/a-15:0) (SMP59951); Cardiolipin Biosynthesis CL(i-13:0/i-21:0/i-12:0/a-17:0) (SMP59952); Cardiolipin Biosynthesis CL(i-13:0/i-21:0/i-12:0/a-21:0) (SMP59953); Cardiolipin Biosynthesis CL(i-13:0/i-21:0/i-12:0/a-25:0) (SMP59954); Cardiolipin Biosynthesis CL(i-13:0/i-21:0/i-12:0/i-12:0) (SMP59955); Cardiolipin Biosynthesis CL(i-13:0/i-21:0/i-12:0/i-13:0) (SMP59956); Cardiolipin Biosynthesis CL(i-13:0/i-21:0/i-12:0/i-14:0) (SMP59957); Cardiolipin Biosynthesis CL(i-13:0/i-21:0/i-12:0/i-15:0) (SMP59958); Cardiolipin Biosynthesis CL(i-13:0/i-21:0/i-12:0/i-16:0) (SMP59959); Cardiolipin Biosynthesis CL(i-13:0/i-21:0/i-12:0/i-17:0) (SMP59960); Cardiolipin Biosynthesis CL(i-13:0/i-21:0/i-12:0/i-18:0) (SMP59961); Cardiolipin Biosynthesis CL(i-13:0/i-21:0/i-12:0/i-19:0) (SMP59962); Cardiolipin Biosynthesis CL(i-13:0/i-21:0/i-12:0/i-20:0) (SMP59963); Cardiolipin Biosynthesis CL(i-13:0/i-21:0/i-12:0/i-21:0) (SMP59964); Cardiolipin Biosynthesis CL(i-13:0/i-21:0/i-12:0/i-22:0) (SMP59965); Cardiolipin Biosynthesis CL(i-13:0/i-21:0/i-12:0/i-24:0) (SMP59966); Cardiolipin Biosynthesis CL(i-13:0/i-21:0/i-13:0/18:2(9Z,11Z)) (SMP59967); Cardiolipin Biosynthesis CL(i-13:0/i-21:0/i-13:0/a-13:0) (SMP59968); Cardiolipin Biosynthesis CL(i-13:0/i-21:0/i-13:0/a-15:0) (SMP59969); Cardiolipin Biosynthesis CL(i-13:0/i-21:0/i-13:0/a-17:0) (SMP59970); Cardiolipin Biosynthesis CL(i-13:0/i-21:0/i-13:0/a-21:0) (SMP59971); Cardiolipin Biosynthesis CL(i-13:0/i-21:0/i-13:0/a-25:0) (SMP59972); Cardiolipin Biosynthesis CL(i-13:0/i-21:0/i-13:0/i-12:0) (SMP59973); Cardiolipin Biosynthesis CL(i-13:0/i-21:0/i-13:0/i-13:0) (SMP59974); Cardiolipin Biosynthesis CL(i-13:0/i-21:0/i-13:0/i-14:0) (SMP59975); Cardiolipin Biosynthesis CL(i-13:0/i-21:0/i-13:0/i-15:0) (SMP59976); Cardiolipin Biosynthesis CL(i-13:0/i-21:0/i-13:0/i-16:0) (SMP59977); Cardiolipin Biosynthesis CL(i-13:0/i-21:0/i-13:0/i-17:0) (SMP59978); Cardiolipin Biosynthesis CL(i-13:0/i-21:0/i-13:0/i-18:0) (SMP59979); Cardiolipin Biosynthesis CL(i-13:0/i-21:0/i-13:0/i-19:0) (SMP59980); Cardiolipin Biosynthesis CL(i-13:0/i-21:0/i-13:0/i-20:0) (SMP59981); Cardiolipin Biosynthesis CL(i-13:0/i-21:0/i-13:0/i-21:0) (SMP59982); Cardiolipin Biosynthesis CL(i-13:0/i-21:0/i-13:0/i-22:0) (SMP59983); Cardiolipin Biosynthesis CL(i-13:0/i-21:0/i-13:0/i-24:0) (SMP59984); Cardiolipin Biosynthesis CL(i-13:0/i-21:0/i-14:0/18:2(9Z,11Z)) (SMP59985); Cardiolipin Biosynthesis CL(i-13:0/i-21:0/i-14:0/a-13:0) (SMP59986); Cardiolipin Biosynthesis CL(i-13:0/i-21:0/i-14:0/a-15:0) (SMP59987); Cardiolipin Biosynthesis CL(i-13:0/i-21:0/i-14:0/a-17:0) (SMP59988); Cardiolipin Biosynthesis CL(i-13:0/i-21:0/i-14:0/a-21:0) (SMP59989); Cardiolipin Biosynthesis CL(i-13:0/i-21:0/i-14:0/a-25:0) (SMP59990); Cardiolipin Biosynthesis CL(i-13:0/i-21:0/i-14:0/i-12:0) (SMP59991); Cardiolipin Biosynthesis CL(i-13:0/i-21:0/i-14:0/i-13:0) (SMP59992); Cardiolipin Biosynthesis CL(i-13:0/i-21:0/i-14:0/i-14:0) (SMP59993); Cardiolipin Biosynthesis CL(i-13:0/i-21:0/i-14:0/i-15:0) (SMP59994); Cardiolipin Biosynthesis CL(i-13:0/i-21:0/i-14:0/i-16:0) (SMP59995); Cardiolipin Biosynthesis CL(i-13:0/i-21:0/i-14:0/i-17:0) (SMP59996); Cardiolipin Biosynthesis CL(i-13:0/i-21:0/i-14:0/i-18:0) (SMP59997); Cardiolipin Biosynthesis CL(i-13:0/i-21:0/i-14:0/i-19:0) (SMP59998); Cardiolipin Biosynthesis CL(i-13:0/i-21:0/i-14:0/i-20:0) (SMP59999); Cardiolipin Biosynthesis CL(i-13:0/i-21:0/i-14:0/i-21:0) (SMP60000); Cardiolipin Biosynthesis CL(i-13:0/i-21:0/i-14:0/i-22:0) (SMP60001); Cardiolipin Biosynthesis CL(i-13:0/i-21:0/i-14:0/i-24:0) (SMP60002); Cardiolipin Biosynthesis CL(i-13:0/i-21:0/i-15:0/18:2(9Z,11Z)) (SMP60003); Cardiolipin Biosynthesis CL(i-13:0/i-21:0/i-15:0/a-13:0) (SMP60004); Cardiolipin Biosynthesis CL(i-13:0/i-21:0/i-15:0/a-15:0) (SMP60005); Cardiolipin Biosynthesis CL(i-13:0/i-21:0/i-15:0/a-17:0) (SMP60006); Cardiolipin Biosynthesis CL(i-13:0/i-21:0/i-15:0/a-21:0) (SMP60007); Cardiolipin Biosynthesis CL(i-13:0/i-21:0/i-15:0/a-25:0) (SMP60008); Cardiolipin Biosynthesis CL(i-13:0/i-21:0/i-15:0/i-12:0) (SMP60009); Cardiolipin Biosynthesis CL(i-13:0/i-21:0/i-15:0/i-13:0) (SMP60010); Cardiolipin Biosynthesis CL(i-13:0/i-21:0/i-15:0/i-14:0) (SMP60011); Cardiolipin Biosynthesis CL(i-13:0/i-21:0/i-15:0/i-15:0) (SMP60012); Cardiolipin Biosynthesis CL(i-13:0/i-21:0/i-15:0/i-16:0) (SMP60013); Cardiolipin Biosynthesis CL(i-13:0/i-21:0/i-15:0/i-17:0) (SMP60014); Cardiolipin Biosynthesis CL(i-13:0/i-21:0/i-15:0/i-18:0) (SMP60015); Cardiolipin Biosynthesis CL(i-13:0/i-21:0/i-15:0/i-19:0) (SMP60016); Cardiolipin Biosynthesis CL(i-13:0/i-21:0/i-15:0/i-20:0) (SMP60017); Cardiolipin Biosynthesis CL(i-13:0/i-21:0/i-15:0/i-21:0) (SMP60018); Cardiolipin Biosynthesis CL(i-13:0/i-21:0/i-15:0/i-22:0) (SMP60019); Cardiolipin Biosynthesis CL(i-13:0/i-21:0/i-15:0/i-24:0) (SMP60020); Cardiolipin Biosynthesis CL(i-13:0/i-21:0/i-16:0/18:2(9Z,11Z)) (SMP60021); Cardiolipin Biosynthesis CL(i-13:0/i-21:0/i-16:0/a-13:0) (SMP60022); Cardiolipin Biosynthesis CL(i-13:0/i-21:0/i-16:0/a-15:0) (SMP60023); Cardiolipin Biosynthesis CL(i-13:0/i-21:0/i-16:0/a-17:0) (SMP60024); Cardiolipin Biosynthesis CL(i-13:0/i-21:0/i-16:0/a-21:0) (SMP60025); Cardiolipin Biosynthesis CL(i-13:0/i-21:0/i-16:0/a-25:0) (SMP60026); Cardiolipin Biosynthesis CL(i-13:0/i-21:0/i-16:0/i-12:0) (SMP60027); Cardiolipin Biosynthesis CL(i-13:0/i-21:0/i-16:0/i-13:0) (SMP60028); Cardiolipin Biosynthesis CL(i-13:0/i-21:0/i-16:0/i-14:0) (SMP60029); Cardiolipin Biosynthesis CL(i-13:0/i-21:0/i-16:0/i-15:0) (SMP60030); Cardiolipin Biosynthesis CL(i-13:0/i-21:0/i-16:0/i-16:0) (SMP60168); Cardiolipin Biosynthesis CL(i-13:0/i-21:0/i-16:0/i-17:0) (SMP60031); Cardiolipin Biosynthesis CL(i-13:0/i-21:0/i-16:0/i-18:0) (SMP60032); Cardiolipin Biosynthesis CL(i-13:0/i-21:0/i-16:0/i-19:0) (SMP60033); Cardiolipin Biosynthesis CL(i-13:0/i-21:0/i-16:0/i-20:0) (SMP60034); Cardiolipin Biosynthesis CL(i-13:0/i-21:0/i-16:0/i-21:0) (SMP60035); Cardiolipin Biosynthesis CL(i-13:0/i-21:0/i-16:0/i-22:0) (SMP60036); Cardiolipin Biosynthesis CL(i-13:0/i-21:0/i-16:0/i-24:0) (SMP60152); Cardiolipin Biosynthesis CL(i-13:0/i-21:0/i-17:0/18:2(9Z,11Z)) (SMP60037); Cardiolipin Biosynthesis CL(i-13:0/i-21:0/i-17:0/a-13:0) (SMP60038); Cardiolipin Biosynthesis CL(i-13:0/i-21:0/i-17:0/a-15:0) (SMP60039); Cardiolipin Biosynthesis CL(i-13:0/i-21:0/i-17:0/a-17:0) (SMP60040); Cardiolipin Biosynthesis CL(i-13:0/i-21:0/i-17:0/a-21:0) (SMP60041); Cardiolipin Biosynthesis CL(i-13:0/i-21:0/i-17:0/a-25:0) (SMP60042); Cardiolipin Biosynthesis CL(i-13:0/i-21:0/i-17:0/i-12:0) (SMP60043); Cardiolipin Biosynthesis CL(i-13:0/i-21:0/i-17:0/i-13:0) (SMP60044); Cardiolipin Biosynthesis CL(i-13:0/i-21:0/i-17:0/i-14:0) (SMP60045); Cardiolipin Biosynthesis CL(i-13:0/i-21:0/i-17:0/i-15:0) (SMP60046); Cardiolipin Biosynthesis CL(i-13:0/i-21:0/i-17:0/i-16:0) (SMP60047); Cardiolipin Biosynthesis CL(i-13:0/i-21:0/i-17:0/i-17:0) (SMP60048); Cardiolipin Biosynthesis CL(i-13:0/i-21:0/i-17:0/i-18:0) (SMP60049); Cardiolipin Biosynthesis CL(i-13:0/i-21:0/i-17:0/i-19:0) (SMP60050); Cardiolipin Biosynthesis CL(i-13:0/i-21:0/i-17:0/i-20:0) (SMP60051); Cardiolipin Biosynthesis CL(i-13:0/i-21:0/i-17:0/i-21:0) (SMP60052); Cardiolipin Biosynthesis CL(i-13:0/i-21:0/i-17:0/i-22:0) (SMP60053); Cardiolipin Biosynthesis CL(i-13:0/i-21:0/i-17:0/i-24:0) (SMP60054); Cardiolipin Biosynthesis CL(i-13:0/i-21:0/i-18:0/18:2(9Z,11Z)) (SMP60055); Cardiolipin Biosynthesis CL(i-13:0/i-21:0/i-18:0/a-13:0) (SMP60056); Cardiolipin Biosynthesis CL(i-13:0/i-21:0/i-18:0/a-15:0) (SMP60057); Cardiolipin Biosynthesis CL(i-13:0/i-21:0/i-18:0/a-17:0) (SMP60059); Cardiolipin Biosynthesis CL(i-13:0/i-21:0/i-18:0/a-21:0) (SMP60060); Cardiolipin Biosynthesis CL(i-13:0/i-21:0/i-18:0/a-25:0) (SMP60061); Cardiolipin Biosynthesis CL(i-13:0/i-21:0/i-18:0/i-12:0) (SMP60062); Cardiolipin Biosynthesis CL(i-13:0/i-21:0/i-18:0/i-13:0) (SMP60063); Cardiolipin Biosynthesis CL(i-13:0/i-21:0/i-18:0/i-14:0) (SMP60064); Cardiolipin Biosynthesis CL(i-13:0/i-21:0/i-18:0/i-15:0) (SMP60065); Cardiolipin Biosynthesis CL(i-13:0/i-21:0/i-18:0/i-16:0) (SMP60066); Cardiolipin Biosynthesis CL(i-13:0/i-21:0/i-18:0/i-17:0) (SMP60067); Cardiolipin Biosynthesis CL(i-13:0/i-21:0/i-18:0/i-18:0) (SMP60068); Cardiolipin Biosynthesis CL(i-13:0/i-21:0/i-18:0/i-19:0) (SMP60069); Cardiolipin Biosynthesis CL(i-13:0/i-21:0/i-18:0/i-20:0) (SMP60070); Cardiolipin Biosynthesis CL(i-13:0/i-21:0/i-18:0/i-21:0) (SMP60071); Cardiolipin Biosynthesis CL(i-13:0/i-21:0/i-18:0/i-22:0) (SMP60072); Cardiolipin Biosynthesis CL(i-13:0/i-21:0/i-18:0/i-24:0) (SMP60073); Cardiolipin Biosynthesis CL(i-13:0/i-21:0/i-19:0/18:2(9Z,11Z)) (SMP60075); Cardiolipin Biosynthesis CL(i-13:0/i-21:0/i-19:0/a-13:0) (SMP60076); Cardiolipin Biosynthesis CL(i-13:0/i-21:0/i-19:0/a-15:0) (SMP60077); Cardiolipin Biosynthesis CL(i-13:0/i-21:0/i-19:0/a-17:0) (SMP60078); Cardiolipin Biosynthesis CL(i-13:0/i-21:0/i-19:0/a-21:0) (SMP60079); Cardiolipin Biosynthesis CL(i-13:0/i-21:0/i-19:0/a-25:0) (SMP60080); Cardiolipin Biosynthesis CL(i-13:0/i-21:0/i-19:0/i-12:0) (SMP60081); Cardiolipin Biosynthesis CL(i-13:0/i-21:0/i-19:0/i-13:0) (SMP60082); Cardiolipin Biosynthesis CL(i-13:0/i-21:0/i-19:0/i-14:0) (SMP60083); Cardiolipin Biosynthesis CL(i-13:0/i-21:0/i-19:0/i-15:0) (SMP60084); Cardiolipin Biosynthesis CL(i-13:0/i-21:0/i-19:0/i-16:0) (SMP60085); Cardiolipin Biosynthesis CL(i-13:0/i-21:0/i-19:0/i-17:0) (SMP60086); Cardiolipin Biosynthesis CL(i-13:0/i-21:0/i-19:0/i-18:0) (SMP60087); Cardiolipin Biosynthesis CL(i-13:0/i-21:0/i-19:0/i-19:0) (SMP60088); Cardiolipin Biosynthesis CL(i-13:0/i-21:0/i-19:0/i-20:0) (SMP60090); Cardiolipin Biosynthesis CL(i-13:0/i-21:0/i-19:0/i-21:0) (SMP60091); Cardiolipin Biosynthesis CL(i-13:0/i-21:0/i-19:0/i-22:0) (SMP60092); Cardiolipin Biosynthesis CL(i-13:0/i-21:0/i-19:0/i-24:0) (SMP60093); Cardiolipin Biosynthesis CL(i-13:0/i-21:0/i-20:0/18:2(9Z,11Z)) (SMP60094); Cardiolipin Biosynthesis CL(i-13:0/i-21:0/i-20:0/a-13:0) (SMP60095); Cardiolipin Biosynthesis CL(i-13:0/i-21:0/i-20:0/a-15:0) (SMP60096); Cardiolipin Biosynthesis CL(i-13:0/i-21:0/i-20:0/a-17:0) (SMP60097); Cardiolipin Biosynthesis CL(i-13:0/i-21:0/i-20:0/a-21:0) (SMP60098); Cardiolipin Biosynthesis CL(i-13:0/i-21:0/i-20:0/a-25:0) (SMP60099); Cardiolipin Biosynthesis CL(i-13:0/i-21:0/i-20:0/i-12:0) (SMP60101); Cardiolipin Biosynthesis CL(i-13:0/i-21:0/i-20:0/i-13:0) (SMP60102); Cardiolipin Biosynthesis CL(i-13:0/i-21:0/i-20:0/i-14:0) (SMP60103); Cardiolipin Biosynthesis CL(i-13:0/i-21:0/i-20:0/i-15:0) (SMP60104); Cardiolipin Biosynthesis CL(i-13:0/i-21:0/i-20:0/i-16:0) (SMP60105); Cardiolipin Biosynthesis CL(i-13:0/i-21:0/i-20:0/i-17:0) (SMP60106); Cardiolipin Biosynthesis CL(i-13:0/i-21:0/i-20:0/i-18:0) (SMP60107); Cardiolipin Biosynthesis CL(i-13:0/i-21:0/i-20:0/i-19:0) (SMP60108); Cardiolipin Biosynthesis CL(i-13:0/i-21:0/i-20:0/i-20:0) (SMP60109); Cardiolipin Biosynthesis CL(i-13:0/i-21:0/i-20:0/i-21:0) (SMP60110); Cardiolipin Biosynthesis CL(i-13:0/i-21:0/i-20:0/i-22:0) (SMP60111); Cardiolipin Biosynthesis CL(i-13:0/i-21:0/i-20:0/i-24:0) (SMP60112); Cardiolipin Biosynthesis CL(i-13:0/i-21:0/i-21:0/18:2(9Z,11Z)) (SMP60113); Cardiolipin Biosynthesis CL(i-13:0/i-21:0/i-21:0/a-13:0) (SMP60114); Cardiolipin Biosynthesis CL(i-13:0/i-21:0/i-21:0/a-15:0) (SMP60115); Cardiolipin Biosynthesis CL(i-13:0/i-21:0/i-21:0/a-17:0) (SMP60116); Cardiolipin Biosynthesis CL(i-13:0/i-21:0/i-21:0/a-21:0) (SMP60117); Cardiolipin Biosynthesis CL(i-13:0/i-21:0/i-21:0/a-25:0) (SMP60118); Cardiolipin Biosynthesis CL(i-13:0/i-21:0/i-21:0/i-13:0) (SMP60119); Cardiolipin Biosynthesis CL(i-13:0/i-21:0/i-21:0/i-14:0) (SMP60120); Cardiolipin Biosynthesis CL(i-13:0/i-21:0/i-21:0/i-15:0) (SMP60121); Cardiolipin Biosynthesis CL(i-13:0/i-21:0/i-21:0/i-16:0) (SMP60122); Cardiolipin Biosynthesis CL(i-13:0/i-21:0/i-21:0/i-17:0) (SMP60123); Cardiolipin Biosynthesis CL(i-13:0/i-21:0/i-21:0/i-18:0) (SMP60124); Cardiolipin Biosynthesis CL(i-13:0/i-21:0/i-21:0/i-19:0) (SMP60125); Cardiolipin Biosynthesis CL(i-13:0/i-21:0/i-21:0/i-20:0) (SMP60126); Cardiolipin Biosynthesis CL(i-13:0/i-21:0/i-21:0/i-21:0) (SMP60127); Cardiolipin Biosynthesis CL(i-13:0/i-21:0/i-21:0/i-22:0) (SMP60128); Cardiolipin Biosynthesis CL(i-13:0/i-21:0/i-21:0/i-24:0) (SMP60129); Cardiolipin Biosynthesis CL(i-13:0/i-21:0/i-22:0/18:2(9Z,11Z)) (SMP60130); Cardiolipin Biosynthesis CL(i-13:0/i-21:0/i-22:0/a-13:0) (SMP60131); Cardiolipin Biosynthesis CL(i-13:0/i-21:0/i-22:0/a-15:0) (SMP60132); Cardiolipin Biosynthesis CL(i-13:0/i-21:0/i-22:0/a-17:0) (SMP60133); Cardiolipin Biosynthesis CL(i-13:0/i-21:0/i-22:0/a-21:0) (SMP60134); Cardiolipin Biosynthesis CL(i-13:0/i-21:0/i-22:0/a-25:0) (SMP60135); Cardiolipin Biosynthesis CL(i-13:0/i-21:0/i-22:0/i-12:0) (SMP60136); Cardiolipin Biosynthesis CL(i-13:0/i-21:0/i-22:0/i-13:0) (SMP60137); Cardiolipin Biosynthesis CL(i-13:0/i-21:0/i-22:0/i-14:0) (SMP60138); Cardiolipin Biosynthesis CL(i-13:0/i-21:0/i-22:0/i-15:0) (SMP60139); Cardiolipin Biosynthesis CL(i-13:0/i-21:0/i-22:0/i-16:0) (SMP60140); Cardiolipin Biosynthesis CL(i-13:0/i-21:0/i-22:0/i-17:0) (SMP60141); Cardiolipin Biosynthesis CL(i-13:0/i-21:0/i-22:0/i-18:0) (SMP60142); Cardiolipin Biosynthesis CL(i-13:0/i-21:0/i-22:0/i-19:0) (SMP60143); Cardiolipin Biosynthesis CL(i-13:0/i-21:0/i-22:0/i-20:0) (SMP60144); Cardiolipin Biosynthesis CL(i-13:0/i-21:0/i-22:0/i-21:0) (SMP60145); Cardiolipin Biosynthesis CL(i-13:0/i-21:0/i-22:0/i-22:0) (SMP60146); Cardiolipin Biosynthesis CL(i-13:0/i-21:0/i-22:0/i-24:0) (SMP60147); Cardiolipin Biosynthesis CL(i-13:0/i-21:0/i-24:0/18:2(9Z,11Z)) (SMP60148); Cardiolipin Biosynthesis CL(i-13:0/i-21:0/i-24:0/a-13:0) (SMP60149); Cardiolipin Biosynthesis CL(i-13:0/i-21:0/i-24:0/a-15:0) (SMP60153); Cardiolipin Biosynthesis CL(i-13:0/i-21:0/i-24:0/a-17:0) (SMP60155); Cardiolipin Biosynthesis CL(i-13:0/i-21:0/i-24:0/a-21:0) (SMP60156); Cardiolipin Biosynthesis CL(i-13:0/i-21:0/i-24:0/a-25:0) (SMP60157); Cardiolipin Biosynthesis CL(i-13:0/i-21:0/i-24:0/i-12:0) (SMP60158); Cardiolipin Biosynthesis CL(i-13:0/i-21:0/i-24:0/i-13:0) (SMP60159); Cardiolipin Biosynthesis CL(i-13:0/i-21:0/i-24:0/i-14:0) (SMP60160); Cardiolipin Biosynthesis CL(i-13:0/i-21:0/i-24:0/i-15:0) (SMP60161); Cardiolipin Biosynthesis CL(i-13:0/i-21:0/i-24:0/i-16:0) (SMP60162); Cardiolipin Biosynthesis CL(i-13:0/i-21:0/i-24:0/i-17:0) (SMP60163); Cardiolipin Biosynthesis CL(i-13:0/i-21:0/i-24:0/i-18:0) (SMP60164); Cardiolipin Biosynthesis CL(i-13:0/i-21:0/i-24:0/i-19:0) (SMP60165); Cardiolipin Biosynthesis CL(i-13:0/i-21:0/i-24:0/i-20:0) (SMP60166); Cardiolipin Biosynthesis CL(i-13:0/i-21:0/i-24:0/i-21:0) (SMP60167); Cardiolipin Biosynthesis CL(i-13:0/i-21:0/i-24:0/i-22:0) (SMP60169); Cardiolipin Biosynthesis CL(i-13:0/i-21:0/i-24:0/i-24:0) (SMP60171); Cardiolipin Biosynthesis CL(i-13:0/i-22:0/18:2(9Z,11Z)/18:2(9Z,11Z)) (SMP60172); Cardiolipin Biosynthesis CL(i-13:0/i-22:0/18:2(9Z,11Z)/a-13:0) (SMP60173); Cardiolipin Biosynthesis CL(i-13:0/i-22:0/18:2(9Z,11Z)/a-15:0) (SMP60174); Cardiolipin Biosynthesis CL(i-13:0/i-22:0/18:2(9Z,11Z)/a-17:0) (SMP60175); Cardiolipin Biosynthesis CL(i-13:0/i-22:0/18:2(9Z,11Z)/a-21:0) (SMP60176); Cardiolipin Biosynthesis CL(i-13:0/i-22:0/18:2(9Z,11Z)/a-25:0) (SMP60177); Cardiolipin Biosynthesis CL(i-13:0/i-22:0/18:2(9Z,11Z)/i-12:0) (SMP60178); Cardiolipin Biosynthesis CL(i-13:0/i-22:0/18:2(9Z,11Z)/i-13:0) (SMP60179); Cardiolipin Biosynthesis CL(i-13:0/i-22:0/18:2(9Z,11Z)/i-14:0) (SMP60180); Cardiolipin Biosynthesis CL(i-13:0/i-22:0/18:2(9Z,11Z)/i-15:0) (SMP60181); Cardiolipin Biosynthesis CL(i-13:0/i-22:0/18:2(9Z,11Z)/i-16:0) (SMP60182); Cardiolipin Biosynthesis CL(i-13:0/i-22:0/18:2(9Z,11Z)/i-17:0) (SMP60183); Cardiolipin Biosynthesis CL(i-13:0/i-22:0/18:2(9Z,11Z)/i-18:0) (SMP60184); Cardiolipin Biosynthesis CL(i-13:0/i-22:0/18:2(9Z,11Z)/i-19:0) (SMP60185); Cardiolipin Biosynthesis CL(i-13:0/i-22:0/18:2(9Z,11Z)/i-20:0) (SMP60186); Cardiolipin Biosynthesis CL(i-13:0/i-22:0/18:2(9Z,11Z)/i-21:0) (SMP60187); Cardiolipin Biosynthesis CL(i-13:0/i-22:0/18:2(9Z,11Z)/i-22:0) (SMP60188); Cardiolipin Biosynthesis CL(i-13:0/i-22:0/18:2(9Z,11Z)/i-24:0) (SMP60189); Cardiolipin Biosynthesis CL(i-13:0/i-22:0/a-13:0/18:2(9Z,11Z)) (SMP60190); Cardiolipin Biosynthesis CL(i-13:0/i-22:0/a-13:0/a-13:0) (SMP60191); Cardiolipin Biosynthesis CL(i-13:0/i-22:0/a-13:0/a-15:0) (SMP60192); Cardiolipin Biosynthesis CL(i-13:0/i-22:0/a-13:0/a-17:0) (SMP60193); Cardiolipin Biosynthesis CL(i-13:0/i-22:0/a-13:0/a-21:0) (SMP60194); Cardiolipin Biosynthesis CL(i-13:0/i-22:0/a-13:0/a-25:0) (SMP60196)

Protein: CDP-diacylglycerol--glycerol-3-phosphate 3-phosphatidyltransferase, mitochondrial (gene PGS1, UniProt Q32NB8, HMDBP03388, locus 17q25.3); also called PGP synthase 1, Phosphatidylglycerophosphate synthase 1 (part 69 of 80)